One subsystem of The Consensus Genome-Scale Metabolic Model of Yeast (laksherthanlife/model-frederick), a genome-scale metabolic model of Saccharomyces cerevisiae S288C: 25 reactions and 33 genes.

1. alpha 1,2-mannosyltransferase, EC 2.4.1.-
   beta-D-mannosyldiacetylchitobiosyldiphosphodolichol + GDP-alpha-D-mannose + H+ → alpha-D-mannosyl-beta-D-mannosyldiacetylchitobiosyldiphosphodolichol + GDP  (Golgi)
   Genes: KTR4 or KTR3 or KRE2 or YUR1 or KTR2 or KTR5 or KTR1 or KTR6
   Evidence: PMID 14752117, 21623372, 8631921, 9020857
   Note: model.S(604,171) curated (PR #222)

2. beta-1,4 mannosyltransferase, EC 2.4.1.142
   GDP-alpha-D-mannose + N,N'-diacetylchitobiosyldiphosphodolichol → beta-D-mannosyldiacetylchitobiosyldiphosphodolichol + GDP + H+  (cytoplasm)
   Genes: ALG1
   Evidence: PMID 6368538
   Note: model.S(601,205) curated (PR #222)

3. dolichol kinase, EC 2.7.1.108
   CTP + dolichol + H+ → CDP + dolichyl phosphate  (cytoplasm)
   Genes: SEC59
   Note: model.S(601,317) curated (PR #222)

4. dolichyl-phosphate D-mannosyltransferase, EC 2.4.1.83
   dolichyl phosphate [cytoplasm] + GDP-alpha-D-mannose [cytoplasm] → dolichyl D-mannosyl phosphate [endoplasmic reticulum] + GDP [cytoplasm] + H+ [cytoplasm]
   Genes: DPM1
   Note: model.S(601,318) curated (PR #222)

5. dolichyl-phosphate-mannose--protein mannosyltransferase, EC 2.4.1.109
   dolichyl D-mannosyl phosphate → dolichyl phosphate + mannan  (endoplasmic reticulum)
   Genes: (PMT2 and PMT1) or PMT5 or PMT4 or PMT3
   Note: model.S(602,319) curated (PR #222)

6. UDP-N-acetyl-D-glucosamine:dolichyl-phosphate N-acetyl-D-glucosamine phosphotransferase, EC 2.7.8.15
   dolichyl phosphate + UDP-N-acetyl-alpha-D-glucosamine ⇌ N-Acetyl-D-glucosaminyldiphosphodolichol + UMP  (endoplasmic reticulum)
   Genes: ALG7
   Note: added after new annotation (PR #142)

7. UDP-N-acetylglucosamine transferase subunit ALG14 (Asparagine-linked glycosylation protein 14), EC 2.4.1.141
   UDP-N-acetyl-alpha-D-glucosamine + N-Acetyl-D-glucosaminyldiphosphodolichol ⇌ H+ + UDP + N,N'-Chitobiosyldiphosphodolichol  (endoplasmic reticulum)
   Genes: ALG14 and ALG13
   Note: added after new annotation (PR #142)

8. Dolichyl-diphosphate phosphohydrolase, EC 3.6.1.43
   H+ + H2O + Dolichyl diphosphate ⇌ dolichyl phosphate + phosphate  (endoplasmic reticulum)
   Genes: CAX4
   Note: added after new annotation (PR #142) | model.S(602,3615) curated (PR #222)

9. dolichyl beta-D-glucosyl phosphate:D-Glc-alpha-(1->3)-D-Glc-alpha-(1->3)-D-Man-alpha-(1->2)-D-Man-alpha-(1->2)-D-Man-alpha-(1->3)-[D-Man-alpha-(1->2)-D-Man-alpha-(1->3)-[D-Man-alpha-(1->2)-D-Man-alpha-(1->6)]-D-Man-alpha-(1->6)]-D-Man-beta-(1->4)-D-GlcNAc-beta-(1->4)-D-GlcNAc-diphosphodolichol alpha-1,2-glucosyltransferase, EC 2.4.1.256
   H+ + Dolichyl beta-D-glucosyl phosphate + G10599 ⇌ dolichyl phosphate + G00008  (endoplasmic reticulum)
   Genes: DIE2
   Note: added after new annotation (PR #142) | model.S(602,3618) curated (PR #222)

10. Alpha-1,2-mannosyltransferase ALG9 (EC 2.4.1.259) (EC 2.4.1.261) (Asparagine-linked glycosylation protein 9) (Dol-P-Man:Man(6)GlcNAc(2)-PP-Dol alpha-1,2-mannosyltransferase) (Dol-P-Man:Man(8)GlcNAc(2)-PP-Dol alpha-1,2-mannosyltransferase)
   dolichyl D-mannosyl phosphate + G10595 ⇌ dolichyl phosphate + G10596  (endoplasmic reticulum)
   Genes: ALG9
   Note: added after new annotation (PR #142) | model.S(602,3674) curated (PR #222)

11. Alpha-1,2-mannosyltransferase ALG9 (EC 2.4.1.259) (EC 2.4.1.261) (Asparagine-linked glycosylation protein 9) (Dol-P-Man:Man(6)GlcNAc(2)-PP-Dol alpha-1,2-mannosyltransferase) (Dol-P-Man:Man(8)GlcNAc(2)-PP-Dol alpha-1,2-mannosyltransferase)
   dolichyl D-mannosyl phosphate + G10597 ⇌ dolichyl phosphate + G00007  (endoplasmic reticulum)
   Genes: ALG9
   Note: added after new annotation (PR #142)

12. Dol-P-Man:Man(7)GlcNAc(2)-PP-Dol alpha-1,6-mannosyltransferase (EC 2.4.1.260) (Asparagine-linked glycosylation protein 12) (Dolichyl-P-Man:Man(7)GlcNAc(2)-PP-dolichyl-alpha-1,6-mannosyltransferase) (Extracellular mutant protein 39) (Mannosyltransferase ALG12)
   dolichyl D-mannosyl phosphate + G10596 ⇌ dolichyl phosphate + G10597  (endoplasmic reticulum)
   Genes: ALG12
   Note: added after new annotation (PR #142)

13. dolichyl beta-D-glucosyl phosphate:D-Man-alpha-(1->2)-D-Man-alpha-(1->2)-D-Man-alpha-(1->3)-[D-Man-alpha-(1->2)-D-Man-alpha-(1->3)-[D-Man-alpha-(1->2)-D-Man-alpha-(1->6)]-D-Man-alpha-(1->6)]-D-Man-beta-(1->4)-D-GlcNAc-beta-(1->4)-D-GlcNAc-diphosphodolichol alpha-1,3-glucosyltransferase, EC 2.4.1.267
   H+ + Dolichyl beta-D-glucosyl phosphate + G00007 ⇌ dolichyl phosphate + G10598  (endoplasmic reticulum)
   Genes: ALG6
   Note: added after new annotation (PR #142) | model.S(602,3681) curated (PR #222)

14. dolichyl beta-D-glucosyl phosphate:D-Glc-alpha-(1->3)-D-Man-alpha-(1->2)-D-Man-alpha-(1->2)-D-Man-alpha-(1->3)-[D-Man-alpha-(1->2)-D-Man-alpha-(1->3)-[D-Man-alpha-(1->2)-D-Man-alpha-(1->6)]-D-Man-alpha-(1->6)]-D-Man-beta-(1->4)-D-GlcNAc-beta-(1->4)-D-GlcNAc-diphosphodolichol alpha-1,3-glucosyltransferase, EC 2.4.1.265
   H+ + Dolichyl beta-D-glucosyl phosphate + G10598 ⇌ dolichyl phosphate + G10599  (endoplasmic reticulum)
   Genes: ALG8
   Note: added after new annotation (PR #142) | model.S(602,3682) curated (PR #222)

15. UDPglucose:dolichyl-phosphate beta-D-glucosyltransferase, EC 2.4.1.117
   dolichyl phosphate + UDP-D-glucose ⇌ 2 H+ + UDP + Dolichyl beta-D-glucosyl phosphate  (endoplasmic reticulum)
   Genes: ALG5
   Note: added after new annotation (PR #142) | MetaNetX ID curated (PR #220) | model.S(602,3689) curated (PR #222)

16. Mannosyl-oligosaccharide glucosidase (EC 3.2.1.106) (Processing A-glucosidase I) (Glucosidase I)
   H2O + G00009 ⇌ G00171 + D-glucose  (endoplasmic reticulum)
   Genes: CWH41
   Note: added after new annotation (PR #142)

17. Glucosidase 2 subunit alpha (EC 3.2.1.84) (Alpha-glucosidase II subunit alpha) (Glucosidase II subunit alpha) (Reversal of TOR2 lethality protein 2)
   H2O + G00171 ⇌ D-glucose + G00010  (endoplasmic reticulum)
   Genes: ROT2
   Note: added after new annotation (PR #142)

18. Glucosidase 2 subunit alpha (EC 3.2.1.84) (Alpha-glucosidase II subunit alpha) (Glucosidase II subunit alpha) (Reversal of TOR2 lethality protein 2)
   H2O + G00010 ⇌ D-glucose + G00011  (endoplasmic reticulum)
   Genes: ROT2
   Note: added after new annotation (PR #142)

19. Endoplasmic reticulum mannosyl-oligosaccharide 1,2-alpha-mannosidase (EC 3.2.1.113) (ER alpha-1,2-mannosidase) (Man(9)-alpha-mannosidase), EC 3.2.1.-
   4 H2O + G00011 ⇌ G00012 + 4 D-mannose  (endoplasmic reticulum)
   Genes: MNS1 or MNL2
   Note: added after new annotation (PR #142)

20. alpha 1,2-mannosyloligosaccharide alpha-D-mannohydrolase, EC 3.2.1.113, 3.2.1.-
   H2O + G00011 ⇌ G10694 + D-mannose  (endoplasmic reticulum)
   Genes: MNS1 or MNL2
   Note: added after new annotation (PR #142)

21. Initiation-specific alpha-1,6-mannosyltransferase (EC 2.4.1.232) (Outer chain elongation protein 1)
   GDP-alpha-D-mannose + G10694 ⇌ H+ + GDP + G01813  (endoplasmic reticulum)
   Genes: OCH1
   Note: added after new annotation (PR #142)

22. Alpha-1,3/1,6-mannosyltransferase ALG2 (EC 2.4.1.132) (EC 2.4.1.257) (Asparagine-linked glycosylation protein 2) (GDP-Man:Man(1)GlcNAc(2)-PP-Dol alpha-1,3-mannosyltransferase) (GDP-Man:Man(1)GlcNAc(2)-PP-dolichol mannosyltransferase) (GDP-Man:Man(2)GlcNAc(2)-PP-Dol alpha-1,6-mannosyltransferase)
   GDP-alpha-D-mannose + G00003 ⇌ H+ + GDP + G00004  (endoplasmic reticulum)
   Genes: ALG2
   Note: added after new annotation (PR #142)

23. GDP-D-mannose:D-Man-alpha-(1->3)-D-Man-beta-(1->4)-D-GlcNAc-beta-(1->4)-D-GlcNAc-diphosphodolichol alpha-6-mannosyltransferase, EC 2.4.1.132, 2.4.1.257
   GDP-alpha-D-mannose + G00004 ⇌ H+ + GDP + G00005  (endoplasmic reticulum)
   Genes: ALG2
   Note: added after new annotation (PR #142)

24. GDP-mannose:glycolipid 1,2-alpha-D-mannosyltransferase, EC 2.4.1.131
   2 GDP-alpha-D-mannose + G00005 ⇌ 2 H+ + 2 GDP + G10526  (endoplasmic reticulum)
   Genes: ALG11
   Note: added after new annotation (PR #142)

25. GDP-mannose:glycolipid 1,2-alpha-D-mannosyltransferase, EC 2.4.1.131
   2 GDP-alpha-D-mannose + G10526 ⇌ 2 H+ + 2 GDP + G00006  (endoplasmic reticulum)
   Genes: ALG11
   Note: added after new annotation (PR #142)

Subsystem: N-glycan biosynthesis